A KEGG organism pathway
Organism: Acidithiobacillus ferriphilus (Prokaryotes > Bacteria > other Pseudomonadota > Acidithiobacillus)
Genes are placed on KEGG's reference pathway by orthology. The organism may not use every step.

[Reaction sequence 1]
(1) ADP => dADP. dADP + Thioredoxin disulfide + H2O <=> Thioredoxin + ADP (R02017, EC 1.17.4.1). Catalysed by ribonucleoside-diphosphate reductase alpha chain: K1Y48_02045; ribonucleoside-diphosphate reductase beta chain: K1Y48_02050.
(2) dADP <=> dATP. ATP + dADP <=> ADP + dATP (R01137, EC 2.7.4.6). Catalysed by nucleoside-diphosphate kinase: ndk (K1Y48_12145).
(3) New starting compound: GDP => dGDP. dGDP + Thioredoxin disulfide + H2O <=> GDP + Thioredoxin (R02019, EC 1.17.4.1). Catalysed by ribonucleoside-diphosphate reductase alpha chain: K1Y48_02045; ribonucleoside-diphosphate reductase beta chain: K1Y48_02050.
(4) dGDP <=> dGTP. ATP + dGDP <=> ADP + dGTP (R01857, EC 2.7.4.6). Catalysed by nucleoside-diphosphate kinase: ndk.
(5) New starting compound: CDP => dCDP. dCDP + Thioredoxin disulfide + H2O <=> Thioredoxin + CDP (R02024, EC 1.17.4.1). Catalysed by ribonucleoside-diphosphate reductase alpha chain: K1Y48_02045; ribonucleoside-diphosphate reductase beta chain: K1Y48_02050.
(6) dCDP <=> dCTP. ATP + dCDP <=> ADP + dCTP (R02326, EC 2.7.4.6). Catalysed by nucleoside-diphosphate kinase: ndk.
(7) New starting compound: UDP <=> dUDP. dUDP + Thioredoxin disulfide + H2O <=> Thioredoxin + UDP (R02018, EC 1.17.4.1). Catalysed by ribonucleoside-diphosphate reductase alpha chain: K1Y48_02045; ribonucleoside-diphosphate reductase beta chain: K1Y48_02050.
(8) dUDP <=> dUTP. ATP + dUDP <=> ADP + dUTP (R02331, EC 2.7.4.6). Catalysed by nucleoside-diphosphate kinase: ndk.

[Reaction sequence 2]
(1) UDP <=> dUDP. Reaction R02018 (K1Y48_02045, K1Y48_02050), as in step 7 of reaction sequence 1.
(2) dUDP <=> dUTP. Reaction R02331 (ndk), as in step 8 of reaction sequence 1.
(3) dUTP => dUMP. dUTP + H2O <=> dUMP + Diphosphate (R02100, EC 3.6.1.23). Catalysed by dUTP diphosphatase: dut (K1Y48_08065).
(4) dUMP => dTMP. 5,10-Methylenetetrahydrofolate + dUMP + NADPH + H+ <=> Tetrahydrofolate + dTMP + NADP+ (R06613, EC 2.1.1.148). Catalysed by thymidylate synthase (FAD): thyX (K1Y48_09965).
(5) dTMP => dTDP. ATP + dTMP <=> ADP + dTDP (R02094, EC 2.7.4.9). Catalysed by dTMP kinase: tmk (K1Y48_12220).
(6) dTDP <=> dTTP. ATP + dTDP <=> ADP + dTTP (R02093, EC 2.7.4.6). Catalysed by nucleoside-diphosphate kinase: ndk.

[Reaction sequence 3]
(1) IMP => Xanthosine 5'-phosphate. IMP + NAD+ + H2O <=> Xanthosine 5'-phosphate + NADH + H+ (R01130, EC 1.1.1.205). Catalysed by IMP dehydrogenase: guaB (K1Y48_10365).
(2) Xanthosine 5'-phosphate => GMP. ATP + Xanthosine 5'-phosphate + Ammonia <=> AMP + Diphosphate + GMP (R01230, EC 6.3.5.2). Catalysed by GMP synthase (glutamine-hydrolysing): guaA (K1Y48_10370). Alternatively: ATP + Xanthosine 5'-phosphate + L-Glutamine + H2O <=> AMP + Diphosphate + GMP + L-Glutamate (R01231, EC 6.3.5.2). Catalysed by GMP synthase (glutamine-hydrolysing): guaA.
(3) GMP <=> GDP. ATP + GMP <=> ADP + GDP (R00332, EC 2.7.4.8). Catalysed by guanylate kinase: gmk (K1Y48_00665).
(4) GDP <=> GTP. ATP + GDP <=> ADP + GTP (R00330, EC 2.7.4.6). Catalysed by nucleoside-diphosphate kinase: ndk.

[Reaction sequence 4]
(1) UMP <=> UDP. ATP + UMP <=> ADP + UDP (R00158, EC 2.7.4.22). Catalysed by uridylate kinase: pyrH (K1Y48_00395).
(2) UDP <=> UTP. ATP + UDP <=> ADP + UTP (R00156, EC 2.7.4.6). Catalysed by nucleoside-diphosphate kinase: ndk.
(3) UTP => CTP. ATP + UTP + Ammonia <=> ADP + Orthophosphate + CTP (R00571, EC 6.3.4.2). Catalysed by CTP synthase: K1Y48_00120. Alternatively: ATP + UTP + L-Glutamine + H2O <=> ADP + Orthophosphate + CTP + L-Glutamate (R00573, EC 6.3.4.2). Catalysed by CTP synthase: K1Y48_00120.
(4) CTP <=> CDP. ATP + CDP <=> ADP + CTP (R00570, EC 2.7.4.6). Catalysed by nucleoside-diphosphate kinase: ndk.

[Reaction sequence 5]
(1) IMP => N6-(1,2-Dicarboxyethyl)-AMP. GTP + IMP + L-Aspartate <=> GDP + Orthophosphate + N6-(1,2-Dicarboxyethyl)-AMP (R01135, EC 6.3.4.4). Catalysed by adenylosuccinate synthase: K1Y48_12335.
(2) N6-(1,2-Dicarboxyethyl)-AMP => AMP. N6-(1,2-Dicarboxyethyl)-AMP <=> Fumarate + AMP (R01083, EC 4.3.2.2). Catalysed by adenylosuccinate lyase: purB (K1Y48_09350).
(3) AMP <=> ADP. ATP + AMP <=> 2 ADP (R00127, EC 2.7.4.3). Catalysed by adenylate kinase: K1Y48_08025.
(4) ADP <=> ATP. ATP + NDP <=> ADP + Nucleoside triphosphate (R00331, EC 2.7.4.6). Catalysed by nucleoside-diphosphate kinase: ndk.

[Reaction sequence 6 (genes listed for only part of it)]
(1) AMP => IMP. Reaction R00181. No gene is listed for this step.
(2) IMP => Inosine. IMP + H2O <=> Inosine + Orthophosphate (R01126, EC 3.1.3.5). Catalysed by 5'/3'-nucleotidase: surE (K1Y48_02305).
(3) From the substrate of step 1: AMP => Adenosine. AMP + H2O <=> Adenosine + Orthophosphate (R00183, EC 3.1.3.5). Catalysed by 5'/3'-nucleotidase: surE.
(4) Adenosine => Inosine. Adenosine + H2O <=> Inosine + Ammonia (R01560, EC 3.5.4.4). Catalysed by purine-nucleoside/S-methyl-5'-thioadenosine phosphorylase / adenosine deaminase: pgeF (K1Y48_02550).
(5) Inosine <=> Hypoxanthine. Inosine + Orthophosphate <=> Hypoxanthine + alpha-D-Ribose 1-phosphate (R01863, EC 2.4.2.1). Catalysed by purine-nucleoside/S-methyl-5'-thioadenosine phosphorylase / adenosine deaminase: pgeF.
(6) Hypoxanthine => Xanthine. Reaction R01768 or R01769. No gene is listed for this step.
(7) Xanthine => Urate. Reaction R02103 or R02107. No gene is listed for this step.

[Reaction sequence 7 (genes listed for only part of it)]
(1) GMP => Guanosine. GMP + H2O <=> Guanosine + Orthophosphate (R01227, EC 3.1.3.5). Catalysed by 5'/3'-nucleotidase: surE.
(2) Guanosine <=> Guanine. Guanosine + Orthophosphate <=> Guanine + alpha-D-Ribose 1-phosphate (R02147, EC 2.4.2.1). Catalysed by purine-nucleoside/S-methyl-5'-thioadenosine phosphorylase / adenosine deaminase: pgeF.
(3) Guanine => Xanthine. Reaction R01676. No gene is listed for this step.
(4) Xanthine => Urate. Reaction R02103 or R02107. No gene is listed for this step.

[Further reactions]
  Hypoxanthine => IMP. IMP + Diphosphate <=> Hypoxanthine + 5-Phospho-alpha-D-ribose 1-diphosphate (R01132, EC 2.4.2.8). Catalysed by hypoxanthine phosphoribosyltransferase: K1Y48_08445.
  dGTP => Deoxyguanosine. dGTP + H2O <=> Deoxyguanosine + Triphosphate (R01856, EC 3.1.5.1). Catalysed by dGTPase: K1Y48_09960.
  dGMP => Deoxyguanosine. dGMP + H2O <=> Deoxyguanosine + Orthophosphate (R01968, EC 3.1.3.5). Catalysed by 5'/3'-nucleotidase: surE.
  Guanine => GMP. GMP + Diphosphate <=> Guanine + 5-Phospho-alpha-D-ribose 1-diphosphate (R01229, EC 2.4.2.8). Catalysed by hypoxanthine phosphoribosyltransferase: K1Y48_08445.
  dGMP <=> dGDP. ATP + dGMP <=> ADP + dGDP (R02090, EC 2.7.4.8). Catalysed by guanylate kinase: gmk.
  Uracil => UMP. UMP + Diphosphate <=> Uracil + 5-Phospho-alpha-D-ribose 1-diphosphate (R00966, EC 2.4.2.9). Catalysed by pyrimidine operon attenuation protein / uracil phosphoribosyltransferase: pyrR (K1Y48_06755).
  UMP => Uridine. UMP + H2O <=> Uridine + Orthophosphate (R00963, EC 3.1.3.5). Catalysed by 5'/3'-nucleotidase: surE.
  CMP => Cytidine. CMP + H2O <=> Cytidine + Orthophosphate (R00511, EC 3.1.3.5). Catalysed by 5'/3'-nucleotidase: surE.
  CMP <=> CDP. ATP + CMP <=> ADP + CDP (R00512, EC 2.7.4.25). Catalysed by CMP/dCMP kinase: cmk (K1Y48_12505).
  dUMP => dUDP. ATP + dUMP <=> ADP + dUDP (R02098, EC 2.7.4.9). Catalysed by dTMP kinase: tmk.
  dUMP => Deoxyuridine. dUMP + H2O <=> Deoxyuridine + Orthophosphate (R02102, EC 3.1.3.5). Catalysed by 5'/3'-nucleotidase: surE.
  dCMP => Deoxycytidine. dCMP + H2O <=> Deoxycytidine + Orthophosphate (R01664, EC 3.1.3.5). Catalysed by 5'/3'-nucleotidase: surE.
  dCMP <=> dCDP. ATP + dCMP <=> ADP + dCDP (R01665, EC 2.7.4.25). Catalysed by CMP/dCMP kinase: cmk.
  dCTP => dUTP. dCTP + H2O <=> dUTP + Ammonia (R02325, EC 3.5.4.13). Catalysed by dCTP deaminase: dcd (K1Y48_02680).
  dTMP => Thymidine. dTMP + H2O <=> Thymidine + Orthophosphate (R01569, EC 3.1.3.5). Catalysed by 5'/3'-nucleotidase: surE.
  dTTP => dTMP. dTTP + H2O <=> dTMP + Diphosphate (R11323, EC 3.6.1.-). Catalysed by nucleoside triphosphate pyrophosphatase: K1Y48_04185.
  Adenosine <=> AMP. ATP + Adenosine <=> ADP + AMP (R00185, EC 2.7.1.20). Catalysed by adenosine kinase: K1Y48_08765.
  Adenosine <=> Adenine. Adenosine + Orthophosphate <=> Adenine + alpha-D-Ribose 1-phosphate (R01561, EC 2.4.2.1). Catalysed by purine-nucleoside/S-methyl-5'-thioadenosine phosphorylase / adenosine deaminase: pgeF.
  Xanthine => Xanthosine 5'-phosphate. Xanthosine 5'-phosphate + Diphosphate <=> Xanthine + 5-Phospho-alpha-D-ribose 1-diphosphate (R02142, EC 2.4.2.8). Catalysed by hypoxanthine phosphoribosyltransferase: K1Y48_08445.
  Xanthosine 5'-phosphate => Xanthosine. Xanthosine 5'-phosphate + H2O <=> Xanthosine + Orthophosphate (R02719, EC 3.1.3.5). Catalysed by 5'/3'-nucleotidase: surE.
  ATP => dATP. ATP + Formate <=> dATP + CO2 + H2O (R11634, EC 1.1.98.6). Catalysed by ribonucleoside-triphosphate reductase (formate): K1Y48_04855.
  GTP => dGTP. GTP + Formate <=> dGTP + CO2 + H2O (R11633, EC 1.1.98.6). Catalysed by ribonucleoside-triphosphate reductase (formate): K1Y48_04855.
  UTP => UMP. UTP + H2O <=> UMP + Diphosphate (R00662, EC 3.6.1.-). Catalysed by nucleoside triphosphate pyrophosphatase: K1Y48_04185.
  UTP => dUTP. UTP + Formate <=> dUTP + CO2 + H2O (R11635, EC 1.1.98.6). Catalysed by ribonucleoside-triphosphate reductase (formate): K1Y48_04855.
  CTP => CMP. CTP + H2O <=> CMP + Diphosphate (R00515, EC 3.6.1.-). Catalysed by nucleoside triphosphate pyrophosphatase: K1Y48_04185.
  CTP => dCTP. CTP + Formate <=> dCTP + CO2 + H2O (R11636, EC 1.1.98.6). Catalysed by ribonucleoside-triphosphate reductase (formate): K1Y48_04855.
  XTP => Xanthosine 5'-phosphate. XTP + H2O <=> Xanthosine 5'-phosphate + Diphosphate (R02720, EC 3.6.1.66). Catalysed by XTP/dITP diphosphohydrolase: rdgB (K1Y48_09445).
  dIDP <=> dITP. ATP + dIDP <=> ADP + dITP (R03530, EC 2.7.4.6). Catalysed by nucleoside-diphosphate kinase: ndk.
  dITP => 2'-Deoxyinosine 5'-phosphate. dITP + H2O <=> 2'-Deoxyinosine 5'-phosphate + Diphosphate (R03531, EC 3.6.1.66). Catalysed by XTP/dITP diphosphohydrolase: rdgB.
  2'-Deoxyinosine 5'-phosphate => Deoxyinosine. 2'-Deoxyinosine 5'-phosphate + H2O <=> Deoxyinosine + Orthophosphate (R12958, EC 3.1.3.5). Catalysed by 5'/3'-nucleotidase: surE.
  IDP <=> ITP. ATP + IDP <=> ADP + ITP (R00722, EC 2.7.4.6). Catalysed by nucleoside-diphosphate kinase: ndk.
  dAMP <=> dADP. ATP + dAMP <=> ADP + dADP (R01547, EC 2.7.4.3). Catalysed by adenylate kinase: K1Y48_08025.
  dAMP => Deoxyadenosine. dAMP + H2O <=> Deoxyadenosine + Orthophosphate (R02088, EC 3.1.3.5). Catalysed by 5'/3'-nucleotidase: surE.

This pathway is Nucleotide metabolism - Acidithiobacillus ferriphilus.
KEGG pathway afp01232
Class: Pathway map

[Modules complete in this genome]
  Adenine ribonucleotide biosynthesis, IMP => ADP,ATP (M00049)
  Guanine ribonucleotide biosynthesis, IMP => GDP,GTP (M00050)
  Pyrimidine ribonucleotide biosynthesis, UMP => UDP/UTP,CDP/CTP (M00052)
  Deoxyribonucleotide biosynthesis, ADP/GDP/CDP/UDP => dATP/dGTP/dCTP/dUTP (M00053)
  Pyrimidine deoxyribonucleotide biosynthesis, UDP => dTTP (M00938)
